One subsystem of AGORA2 Enterococcus faecium UAA1024, a genome-scale metabolic model of Enterococcus faecium UAA1024, version 2.01: 4 reactions and 2 genes.

- glycochenodeoxycholate + Water → chenodeoxycholate + Glycine + proton in the extracellular space. Glycochenodeoxycholate hydrolysis by bile salt hydrolase (EC 3.5.1.24), encoded by 1158550.3.1355.peg or 1158550.3.1477.peg.
- glycocholate + Water → Cholate + Glycine + proton in the extracellular space. Glycocholate hydrolysis by bile salt hydrolase (EC 3.5.1.24), encoded by 1158550.3.1355.peg or 1158550.3.1477.peg.
- Water + taurochenodeoxycholate → chenodeoxycholate + proton + Taurine in the extracellular space. Taurochenodeoxycholate hydrolysis by bile salt hydrolase (EC 3.5.1.24, EC 3.5.1.74), encoded by 1158550.3.1355.peg or 1158550.3.1477.peg.
- Water + taurocholate → Cholate + proton + Taurine in the extracellular space. Taurocholate hydrolysis by bile salt hydrolase (EC 3.5.1.24), encoded by 1158550.3.1355.peg or 1158550.3.1477.peg.

Genes: 1158550.3.1355.peg, 1158550.3.1477.peg

Subsystem: Bile acid metabolism